One subsystem of Path2Models BMID000000141977, a genome-scale metabolic model of Xylella fastidiosa (strain 9a5c): 4 reactions and 3 genes.
The model assigns no subsystems; reactions are grouped by the KEGG pathway of their KEGG reaction, so a group may be only a fragment of its pathway. Arrows are two-way because the pipeline did not curate directions.

- 4-hydroxycinnamyl alcohol <=> p-hydroxyphenyl lignin in the intracellular. Donor:hydrogen-peroxide oxidoreductase (EC 1.11.1.21, 1.11.1.7), encoded by XF2232.
- coniferol <=> guaiacyl lignin in the intracellular. Donor:hydrogen-peroxide oxidoreductase (EC 1.11.1.21, 1.11.1.7), encoded by XF2232.
- sinapyl alcohol <=> syringal lignin in the intracellular. Donor:hydrogen-peroxide oxidoreductase (EC 1.11.1.21, 1.11.1.7), encoded by XF2232.
- H2O + cis-beta-D-glucosyl-2-hydroxycinnamate <=> cis-2-coumarate + D-glucopyranose in the intracellular. beta-D-Glucosyl-2-coumarinate glucohydrolase (EC 3.2.1.21), encoded by XF0439 or XF0845.

Genes: XF2232, XF0439, XF0845

Subsystem: Phenylpropanoid biosynthesis